Pentose and glucuronate interconversions in Bacteroides vulgatus CL09T03C04
Subsystem of AGORA2 Bacteroides vulgatus CL09T03C04, a genome-scale metabolic model of Bacteroides vulgatus CL09T03C04, version 2.01. It holds 23 reactions and 52 genes.

- D-ribulose 5-phosphate(2-) <=> D-Arabinose 5-phosphate in the cytosol. arabinose-5-phosphate isomerase (EC 5.3.1.13), encoded by HMPREF1058_RS11795 or (HMPREF1058_RS11055 or HMPREF1058_RS13520).
- D-Altronate => 2-Dehydro-3-deoxy-D-gluconate + H2O in the cytosol. altronate hydrolase (EC 4.2.1.7), encoded by WP_005846609.1 or HMPREF1058_RS01700.
- 2-Dehydro-3-deoxy-D-gluconate + ATP => 2-Dehydro-3-deoxy-D-gluconate 6-phosphate + ADP + H+ in the cytosol. 2-dehydro-3-deoxygluconokinase (EC 2.7.1.178, 2.7.1.45), encoded by HMPREF1058_RS01690 or HMPREF1058_RS10465 or HMPREF1058_RS17325.
- 2-Dehydro-3-deoxy-D-gluconate + NAD+ <=> 2,5-Diketo-3-deoxy-D-gluconate + H+ + NADH in the cytosol. 2-deoxy-D-gluconate 3-dehydrogenase, encoded by HMPREF1058_RS11050.
- L-arabinose <=> L-Ribulose in the cytosol. L-arabinose isomerase (EC 5.3.1.4), encoded by (WP_005846190.1 or HMPREF1058_RS15635) or (WP_005849416.1 or HMPREF1058_RS12960).
- 2-Deoxy-D-gluconate + NAD+ <=> 3-Dehydro-2-deoxy-D-gluconate + H+ + NADH in the cytosol. 2-deoxy-D-gluconate 3-dehydrogenase, encoded by HMPREF1058_RS11050.
- D-ribose <=> D-ribulose in the cytosol. D ribose aldose ketose isomerase, encoded by HMPREF1058_RS07195.
- D-gluconate + NAD+ <=> 5-Dehydro-D-gluconate + H+ + NADH in the cytosol. D-Gluconate:NAD+ 5-oxidoreductase, encoded by WP_005844136.1.
- ATP + D-Galacturonate <=> ADP + D-Galacturonate 1-phosphate in the cytosol. ATP:D-galacturonate 1-phosphotransferase, encoded by HMPREF1058_RS12520 or WP_005846267.1.
- D-glucuronate <=> D-Fructuronate in the cytosol. glucuronate isomerase (D-glucuronate) (EC 5.3.1.12), encoded by HMPREF1058_RS01590 or WP_005846562.1.
- D-Mannonate + NAD+ <=> D-Fructuronate + H+ + NADH in the cytosol. Mannonate oxidoreductase (EC 1.1.1.57), encoded by HMPREF1058_RS11750.
- D-Galacturonate <=> D-Tagaturonate in the cytosol. glucuronate isomerase (D-galacturonate) (EC 5.3.1.12), encoded by WP_005846562.1 or HMPREF1058_RS01590.
- D-Altronate + NAD+ <=> H+ + NADH + D-Tagaturonate in the cytosol. tagaturonate reductase (EC 1.1.1.58), encoded by WP_005846561.1 or HMPREF1058_RS01585.
- H+ + (R)-lactaldehyde + NADH <=> (R)-propane-1,2-diol + NAD+ in the cytosol. lacaldehyde reductase (R-propane-1,2-diol forming) (EC 1.1.1.77), encoded by WP_005849825.1 or HMPREF1058_RS11705.
- D-Mannonate => 2-Dehydro-3-deoxy-D-gluconate + H2O in the cytosol. D-mannonate hydrolyase (EC 4.2.1.8), encoded by WP_005853231.1 or HMPREF1058_RS11755 or HMPREF1058_RS01790 or WP_005849805.1.
- L-Ribulose 5-phosphate <=> L-Xylulose 5-phosphate in the cytosol. L-ribulose-5-phosphate 3-epimerase (EC 5.1.3.22, 5.-.-.-), encoded by HMPREF1058_RS05910 or HMPREF1058_RS15670 or HMPREF1058_RS15655 or WP_005852099.1 or HMPREF1058_RS15165.
- L-Ribulose 5-phosphate <=> D-xylulose 5-phosphate(2-) in the cytosol. L-ribulose-phosphate 4-epimerase (EC 5.1.3.4), encoded by (WP_005846193.1 or HMPREF1058_RS15640) or (HMPREF1058_RS07295 or WP_005851317.1).
- ATP + L-xylulose <=> ADP + H+ + L-Xylulose 1-phosphate in the cytosol. Rhamnulokinase (EC 2.7.1.5), encoded by HMPREF1058_RS08860 or WP_005850742.1.
- Undecaprenyl phosphate + UDP-D-galactose(2-) <=> alpha-D-Galactosyl-diphosphoundecaprenol + UMP in the cytosol. UDP galactose:undecaprenyl-phosphate galactose phosphotransferase, encoded by HMPREF1058_RS06670.
- UDPglucose <=> H2O + UDP-4-dehydro-6-deoxy-D-glucose in the cytosol. UDP-glucose 4,6-hydro-lyase (UDP-4-dehydro-6-deoxy-D-glucose-forming), encoded by WP_005849805.1 or WP_005853231.1 or HMPREF1058_RS11755 or HMPREF1058_RS01790.
- H2O + 2 NAD+ + UDPglucose <=> 3 H+ + 2 NADH + UDP-D-glucuronate in the cytosol. UDPglucoseNAD+ oxidoreductase (EC 1.1.1.22), encoded by WP_005848424.1 or (HMPREF1058_RS01255 or HMPREF1058_RS18485 or WP_005846440.1 or HMPREF1058_RS16125 or WP_005847799.1).
- UDP-D-glucuronate <=> UDPgalacturonate in the cytosol. UDPglucuronate 4-epimerase, encoded by HMPREF1058_RS16510 or WP_005847427.1.
- aldehydo-D-xylose <=> D-xylulose in the cytosol. xylose isomerase (EC 5.3.1.5), encoded by (HMPREF1058_RS06650 or WP_005851486.1) or (HMPREF1058_RS07275 or WP_005851325.1).